One subsystem of KBase model GCF_000183745.1, a genome-scale metabolic model of Oceanithermus profundus DSM 14977: 5 reactions and 3 genes.
The model file names no subsystems; reactions are grouped by the subsystem or pathway that their identifiers have in BiGG, VMH, KEGG or MetaCyc, so a group may be only a fragment of its pathway.

1. glycerone-phosphate phosphate-lyase (methylglyoxal-forming), EC 4.2.3.3
   Glycerone-phosphate -> Phosphate + 2-Oxopropanal  (cytosol)
   Genes: OCEPR_RS00560

2. ATP:propanoate adenylyltransferase, EC 6.2.1.1, 6.2.1.17
   PPi + Propionyladenylate -> ATP + Propionate  (cytosol)
   Genes: OCEPR_RS04640

3. Propanoate:CoA ligase (ADP-forming), EC 6.2.1.13
   ATP + CoA + Propionate <-> ADP + Phosphate + Propionyl-CoA  (cytosol)
   Genes: OCEPR_RS04640

4. ATP:propanoate phosphotransferase, EC 2.7.2.1, 2.7.2.15
   ATP + Propionate <-> ADP + Propionyl phosphate  (cytosol)
   Genes: OCEPR_RS04830

5. Propionyladenylate:CoA propionyltransferase, EC 6.2.1.1, 6.2.1.17
   CoA + Propionyladenylate -> AMP + H+ + Propionyl-CoA  (cytosol)
   Genes: OCEPR_RS04640

Genes: OCEPR_RS00560, OCEPR_RS04640, OCEPR_RS04830

Subsystem: Propanoate metabolism